Lactobacillus acidipiscis KCTC 13900 (Tjmoutinho/Lactobacillus): Vitamin B6 metabolism
Organism: Ligilactobacillus acidipiscis KCTC 13900
5 reactions and 2 genes.
The model file names no subsystems; reactions are grouped by the subsystem or pathway that their identifiers have in BiGG, VMH, KEGG or MetaCyc, so a group may be only a fragment of its pathway.

1. D-erythrose 4-phosphate:NAD+ oxidoreductase (rxn01331_c), EC 1.2.1.72
   H2O + NAD + D-Erythrose4-phosphate → NADH + 2 H+ + 4-Phosphoerythronate  (cytosol)
   Genes: 1046599_._3_._peg_._1484

2. ATP:pyridoxal 5'-phosphotransferase (rxn00124_c), EC 2.7.1.35
   ATP + Pyridoxal ⇌ ADP + Pyridoxal phosphate + H+  (cytosol)
   Genes: 1046599_._3_._peg_._441

3. ATP:pyridoxine 5'-phosphotransferase (rxn01396_c), EC 2.7.1.-, 2.7.1.35
   ATP + Pyridoxol ⇌ ADP + H+ + Pyridoxine phosphate  (cytosol)
   Genes: 1046599_._3_._peg_._441

4. ATP:pyridoxal 5'-phosphotransferase (rxn01807_c), EC 2.7.1.35
   ATP + PM ⇌ ADP + H+ + Pyridoxamine phosphate  (cytosol)
   Genes: 1046599_._3_._peg_._441

5. Pyridoxal 5-phosphate synthase (rxn05144_c)
   L-Glutamine + Glyceraldehyde3-phosphate + D-Ribulose5-phosphate → 3 H2O + Phosphate + Pyridoxal phosphate + L-Glutamate + H+  (cytosol)

Genes: 1046599_._3_._peg_._1484, 1046599_._3_._peg_._441